Entner-Doudoroff pathway II (non-phosphorylative) in an organism or community that the file does not name
Subsystem of SGB_010 (petemeng/metagenomics-best-practices), a genome-scale metabolic model of an organism or community that the file does not name. It holds 14 reactions and 6 genes.

1. 2-phospho-D-glycerate hydro-lyase (phosphoenolpyruvate-forming) (rxn00459_c0), EC 4.2.1.11
   2-Phospho-D-glycerate <-> H2O + Phosphoenolpyruvate  (cytosol)
   Genes: SGB_010__k141_21780_19
   KEGG R00658; MetaNetX MNXR97932

2. ATP:pyruvate 2-O-phosphotransferase (rxn00148_c0), EC 2.7.1.40
   H+ + ADP + Phosphoenolpyruvate -> Pyruvate + ATP  (cytosol)
   Genes: SGB_010__k141_52724_10
   KEGG R00200; MetaNetX MNXR103371

3. pyruvate ferredoxin oxidoreductase (rxn05938_c0), EC 1.2.7.1
   H+ + CO2 + Acetyl-CoA + 2 Reducedferredoxin <-> Pyruvate + CoA + 2 Oxidizedferredoxin  (cytosol)
   Genes: SGB_010__k141_34457_20 and SGB_010__k141_34457_22 and SGB_010__k141_34457_23

4. PDH2 (rxn10951_c0), EC 1.2.7.1
   2 H+ + Pyruvate + FMN + CoA -> CO2 + Acetyl-CoA + FMNH2  (cytosol)
   Genes: SGB_010__k141_34457_20 and SGB_010__k141_34457_22 and SGB_010__k141_34457_23

5. 2-oxobutanoate:ferredoxin 2-oxidoreductase (CoA-propionylating) (rxn05940_c0), EC 1.2.7.1
   CoA + 2-Oxobutyrate + 2 Oxidizedferredoxin -> H+ + CO2 + Propionyl-CoA + 2 Reducedferredoxin  (cytosol)
   Genes: SGB_010__k141_34457_20 and SGB_010__k141_34457_22 and SGB_010__k141_34457_23

6. GTP:pyruvate 2-O-phosphotransferase (rxn00304_c0), EC 2.7.1.40
   H+ + Phosphoenolpyruvate + GDP -> Pyruvate + GTP  (cytosol)
   Genes: SGB_010__k141_52724_10
   KEGG R00430; MetaNetX MNXR100460

7. CTP:pyruvate 2-O-phosphotransferase (rxn00411_c0), EC 2.7.1.40
   H+ + Phosphoenolpyruvate + CDP -> Pyruvate + CTP  (cytosol)
   Genes: SGB_010__k141_52724_10
   KEGG R00572; MetaNetX MNXR103373

8. UTP:pyruvate 2-O-phosphotransferase (rxn00460_c0), EC 2.7.1.40
   H+ + UDP + Phosphoenolpyruvate -> Pyruvate + UTP  (cytosol)
   Genes: SGB_010__k141_52724_10
   KEGG R00659; MetaNetX MNXR103372

9. ITP:pyruvate 2-O-phosphotransferase (rxn00517_c0), EC 2.7.1.40
   H+ + Phosphoenolpyruvate + IDP -> Pyruvate + ITP  (cytosol)
   Genes: SGB_010__k141_52724_10
   KEGG R00724; MetaNetX MNXR103374

10. dATP:pyruvate 2-O-phosphotransferase (rxn00840_c0), EC 2.7.1.40
   H+ + Phosphoenolpyruvate + dADP -> Pyruvate + dATP  (cytosol)
   Genes: SGB_010__k141_52724_10
   KEGG R01138; MetaNetX MNXR97145

11. dGTP:pyruvate 2-O-phosphotransferase (rxn01354_c0), EC 2.7.1.40
   H+ + Phosphoenolpyruvate + dGDP -> Pyruvate + dGTP  (cytosol)
   Genes: SGB_010__k141_52724_10
   KEGG R01858; MetaNetX MNXR95613

12. NTP:pyruvate O2-phosphotransferase (rxn01667_c0), EC 2.7.1.40
   H+ + Phosphoenolpyruvate + NDP -> Pyruvate + NTP  (cytosol)
   Genes: SGB_010__k141_52724_10
   KEGG R02320; MetaNetX MNXR107441

13. D-Glyceraldehyde:NAD+ oxidoreductase (rxn01286_c0), EC 1.2.1.3
   H2O + NAD + D-Glyceraldehyde -> 2 H+ + NADH + Glycerate  (cytosol)
   Genes: SGB_010__k141_30990_10
   KEGG R01752; MetaNetX MNXR100310

14. 3-Phospho-D-erythronate hydro-lyase (rxn02936_c0), EC 4.2.1.11
   3-Phospho-D-erythronate <-> H2O + Phosphoenol-4-deoxy-3-tetrulosonate  (cytosol)
   Genes: SGB_010__k141_21780_19
   KEGG R04206; MetaNetX MNXR108733